AGORA2 Escherichia coli KTE147: Others
Organism: Escherichia coli KTE147
6 reactions and 8 genes.

reaction | equation | compartment | EC | gene rule | PMID
Carnityl-CoA dehydratse | L-Carnitinyl-CoA <-> crotonobetainyl-CoA + Water | cytosol | 4.2.1.149 | A313_RS06865 or WP_000004399.1 | -
2,3-dihydroxybenzoate adenylate synthase | 2,3-Dihydroxybenzoate + ATP + proton -> (2,3-Dihydroxybenzoyl)adenylate + Diphosphate | cytosol | 2.7.7.58 | A313_RS04220 | -
Protein arginine iminohydrolase | L-Arginyl-Protein + Water + proton <-> Ammonium + Protein L-citrulline | cytosol | - | A313_RS04525 | -
NADPH protein-disulfide oxidoreductase | Nicotinamide adenine dinucleotide phosphate + Protein dithiol <-> proton + Nicotinamide adenine dinucleotide phosphate - reduced + Protein disulfide | cytosol | - | A313_RS08560 | -
triphosphoribosyl-dephospho-CoA synthase | ATP + Dephospho-CoA + proton <-> Adenine + 2-(5-triphosphoribosyl)-3-dephospho-CoA | cytosol | - | WP_001295473.1 or A313_RS16665 | -
Peptide-methionine thioredoxin-disulfide S-oxidoreductase | Water + Peptide-L-methionine + Oxidized thioredoxin <-> Peptide-L-methionine (R)-S-oxide + Reduced thioredoxin | cytosol | - | A313_RS19950 | -